One subsystem of Path2Models BMID000000140518, a genome-scale metabolic model of Escherichia coli O8 (strain IAI1): 3 reactions and 4 genes.
The model assigns no subsystems; reactions are grouped by the KEGG pathway of their KEGG reaction, so a group may be only a fragment of its pathway. Arrows are two-way because the pipeline did not curate directions.

1. L-Valine:2-oxoglutarate aminotransferase, EC 2.6.1.42, 2.6.1.6
   3-methyl-2-oxobutanoate + L-glutamate ⇌ L-valine zwitterion + 2-oxoglutarate  (intracellular)
   Genes: ECIAI1_3957 or ECIAI1_2364 or ECIAI1_3739 or MetaCyc_GJ84_3980_MONOMER

2. L-Isoleucine:2-oxoglutarate aminotransferase, EC 2.6.1.42, 2.6.1.67
   2-oxoglutarate + L-isoleucine zwitterion ⇌ (S)-3-methyl-2-oxovalerate + L-glutamate  (intracellular)
   Genes: ECIAI1_3957 or MetaCyc_GJ84_3980_MONOMER

3. L-Leucine:2-oxoglutarate aminotransferase, EC 2.6.1.42, 2.6.1.6, 2.6.1.67
   4-methyl-2-oxopentanoate + L-glutamate ⇌ L-leucine zwitterion + 2-oxoglutarate  (intracellular)
   Genes: ECIAI1_3957 or MetaCyc_GJ84_3980_MONOMER

Subsystem: Glucosinolate biosynthesis